Others in Helicobacter pylori 26695
Subsystem of Helicobacter pylori 26695 (SystemsBioinformatics/cbmpy), a genome-scale metabolic model of Helicobacter pylori 26695. It holds 36 reactions and 24 genes.

reaction | equation | compartment | EC | gene rule | PMID
S-adenosylhomocysteine nucleosidase | S-Adenosyl-L-homocysteine + H2O → Adenine + S-Ribosyl-L-homocysteine | cytosol | 3.2.2.9 | HP0089 | -
S-ribosylhomocysteine cleavage enzyme | S-Ribosyl-L-homocysteine → 4,5-dihydroxy-2,3-pentanedione + L-Homocysteine | cytosol | 4.4.1.21 | HP0105 | -
4,5-dihydroxy-2,3-pentanedione cyclization (spontaneous) | 4,5-dihydroxy-2,3-pentanedione → H2O + 4-hydroxy-5-methyl-3(2H)-furanone | cytosol | - | - | -
Alcohol dehydrogenase (ethanol, NADP) | Ethanol + NADP+ ⇌ Acetaldehyde + H+ + NADPH | cytosol | 1.1.1.1, 1.1.1.184, 1.1.1.2 | HP1104 | -
Amidase | H2O + 2 Phenylacetamide → Ammonium + Phenylacetic acid | cytosol | 3.5.1.11, 3.5.1.4 | amiE [HP0294] | -
Amidase | Acetamide + H2O → Acetate + Ammonium | cytosol | 3.5.1.4 | amiE [HP0294] | -
Acetate kinase | Acetate + ATP ⇌ Acetyl phosphate + ADP | cytosol | 2.7.2.1, 2.7.2.15 | HP0903 | -
Phosphotransacetylase | Acetyl-CoA + Phosphate ⇌ Acetyl phosphate + CoA | cytosol | 2.3.1.8 | HP0905 | -
Acetyl-CoA synthetase | Acetate + ATP + CoA → Acetyl-CoA + AMP + Diphosphate | cytosol | 6.2.1.1 | HP1045 | -
Acetyl-CoA C-acetyltransferase | 2 Acetyl-CoA ⇌ Acetoacetyl-CoA + CoA | cytosol | 2.3.1.9 | HP0690 | -
R311-RXN | Acrylamide + H2O → Acrylate + Ammonium | cytosol | 3.5.1.4 | amiE [HP0294] | -
Dimethylallyltranstransferase | Dimethylallyl diphosphate + Isopentenyl diphosphate → Geranyl diphosphate + Diphosphate | cytosol | 2.5.1.1 | HP0929 | -
Geranyltranstransferase | Geranyl diphosphate + Isopentenyl diphosphate → Farnesyl diphosphate + Diphosphate | cytosol | 2.5.1.10 | HP0929 | -
Octaprenyl pyrophosphate synthase | Farnesyl diphosphate + 5 Isopentenyl diphosphate → All-trans-Octaprenyl diphosphate + 5 Diphosphate | cytosol | 2.5.1.90 | HP0240 | -
Undecaprenyl diphosphate synthase | Farnesyl diphosphate + 8 Isopentenyl diphosphate → 8 Diphosphate + Undecaprenyl diphosphate | cytosol | 2.5.1, 2.5.1.31, 2.5.1. | HP1221 | -
D Fructose 1 phosphate D glyceraldehyde 3 phosphate lyase | D-Fructose 1-phosphate ⇌ Dihydroxyacetone phosphate + D-Glyceraldehyde | cytosol | 4.1.2.13 | HP0176 | -
FORAMD | Formamide + H2O → Formate + Ammonium | cytosol | 3.5.1.49 | amiF [HP1238] | -
UTP-glucose-1-phosphate uridylyltransferase (irreversible) | D-Glucose 1-phosphate + H+ + UTP ⇌ Diphosphate + UDPglucose | cytosol | 2.7.7.64, 2.7.7.9 | HP0646 | -
Glycolaldehyde dehydrogenase | Glycolaldehyde + H2O + NAD+ ⇌ Glycolate + 2 H+ + NADH | cytosol | 1.2.1.21 | - | -
Glycolate oxidase | Glycolate + O2 → Glyoxylate + Hydrogen peroxide | cytosol | 1.1.3.15 | HP0509 | -
Glutamate racemase | D-Glutamate ⇌ L-Glutamate | cytosol | 5.1.1.3 | HP0549 | -
G glutamyltransferase | L-Alanine + Reduced glutathione → Cys-Gly + 5 L Glutamyl L alanine | cytosol | 2.3.2.2 | HP1118 | -
Carboxylic acid dissociation | CO2 + H2O ⇌ Carbonic acid | cytosol | - | - | -
Carboxylic acid dissociation | H+ + Bicarbonate ⇌ Carbonic acid | cytosol | - | - | -
HCO3 equilibration reaction | CO2 + H2O ⇌ H+ + Bicarbonate | cytosol | 4.2.1.1 | HP0004 or HP1186 | -
Lactate racemase | L-Lactate ⇌ D-Lactate | cytosol | 5.1.2.1 | - | -
5-Methylthio-5-deoxy-D-ribulose 1-phosphate dehydratase | 5-Methylthio-5-deoxy-D-ribulose 1-phosphate ⇌ 2,3-diketo-5-methylthio-1-phosphopentane + H2O | cytosol | 4.2.1.109 | - | -
Malic enzyme (NAD) | L-Malate + NAD+ ⇌ CO2 + NADH + Pyruvate | cytosol | 1.1.1.38, 1.1.1.39 | - | -
Pyruvate decarboxylase | H+ + Pyruvate → Acetaldehyde + CO2 | cytosol | 4.1.1.1 | - | -
Phosphoglucomutase | D-Glucose 1-phosphate ⇌ D-Glucose 6-phosphate | cytosol | 5.4.2.2, 5.4.2.5, 5.4.2.8 | - | -
Inorganic diphosphatase | H2O + Diphosphate → H+ + 2 Phosphate | cytosol | 3.6.1.1 | HP0620 | -
Sulfate adenyltransferase | ATP + GTP + H2O + Sulfate → Adenosine 5'-phosphosulfate + GDP + Phosphate + Diphosphate | cytosol | 2.7.7.4 | - | -
Adenylyl-sulfate kinase | Adenosine 5'-phosphosulfate + ATP → ADP + H+ + 3'-Phosphoadenylyl sulfate | cytosol | 2.7.1.25 | - | -
Phosphoadenylyl-sulfate reductase (thioredoxin) | 3'-Phosphoadenylyl sulfate + Reduced thioredoxin → 2 H+ + Adenosine 3',5'-bisphosphate + Sulfite + Oxidized thioredoxin | cytosol | 1.8.4.8 | - | -
Sulfite reductase NADPH2 | 3 H2O + Hydrogen sulfide + 3 NADP+ ⇌ 5 H+ + 3 NADPH + Sulfite | cytosol | 1.8.1.2 | - | -
Thioredoxin reductase (NADPH) | H+ + NADPH + Oxidized thioredoxin → NADP+ + Reduced thioredoxin | cytosol | 1.6.4.5, 1.8.1.9 | HP1458 and HP0824 and HP1164 and HP0825 | -

Genes: HP0690, HP0903, HP1045, HP0089, HP1104, amiE, HP0929, HP0176, amiF, HP0646, HP0549, HP0509, HP1118, HP0004, HP1186, HP0240, HP0620, HP0905, HP0105, HP1458, HP0824, HP1164, HP0825, HP1221